Lysine metabolism in an organism or community that the file does not name
Subsystem of SRR9274620.asm1 (Gibbons-Lab/2021_microbiome_course_data), a genome-scale metabolic model of an organism or community that the file does not name. It holds 4 reactions and 3 genes.
The model file names no subsystems; reactions are grouped by the subsystem or pathway that their identifiers have in BiGG, VMH, KEGG or MetaCyc, so a group may be only a fragment of its pathway.

reaction | equation | compartment | EC | gene rule | PMID
L-aminoadipate-semialdehyde dehydrogenase (NADH) | L 2 Aminoadipate 6 semialdehyde + H2O + NAD+ → L 2 Aminoadipate + 2 H+ + NADH | cytosol | 1.2.1.31 | - | -
2 aminoadipate transaminase | 2 Oxoadipate + L-Glutamate ⇌ L 2 Aminoadipate + 2-Oxoglutarate | cytosol | 2.6.1.39 | k141_34_12 or k141_37_45 | -
Glutaryl-CoA synthetase | ATP + CoA + Glutarate → ADP + Glutaryl-CoA mitochondria + Phosphate | cytosol | 6.2.1.6 | k141_37_71 | -
Glutaryl CoAdihydrolipoamide S succinyltransferase | S-Glutaryldihydrolipoamide + CoA ⇌ Dihydrolipoamide + Glutaryl-CoA mitochondria | cytosol | 2.3.1.61 | - | -

Genes: k141_34_12, k141_37_45, k141_37_71